Carnitine shuttle (peroxisomal) in Homo sapiens
Subsystem of blankName (QuantitativeBiology/ai-hackathon-humangem), a genome-scale metabolic model of Homo sapiens. It holds 8 reactions and 7 genes.

- L-carnitine [cytosol] + malonyl-carnitine [peroxisome] <-> L-carnitine [peroxisome] + malonyl-carnitine [cytosol]. MAR03027, no gene assigned. PMID 14598172, 18406340, 6361812, 8132483, 1735445, 1988962, 2351134, 2355017, 7892212.
- CoA + malonyl-carnitine <-> L-carnitine + malonyl-CoA in the peroxisome. palmitoyl-CoA:L-carnitine O-palmitoyltransferase (EC 2.3.1.21), encoded by CPT1A or CPT1C or CPT1B. PMID 1735445, 1988962, 2355017, 6361812, 7892212.
- L-carnitine [cytosol] + O-acetylcarnitine [peroxisome] <-> L-carnitine [peroxisome] + O-acetylcarnitine [cytosol]. MAR03029, encoded by CRAT. PMID 14598172, 1735445, 18406340, 1988962, 2351134, 2355017, 6361812, 7892212, 8132483.
- CoA + O-acetylcarnitine <-> acetyl-CoA + L-carnitine in the peroxisome. Acetyl-CoA:carnitine O-acetyltransferase (EC 2.3.1.7), encoded by CRAT. PMID 2351134, 12562770, 14598172, 2351134, 6361812, 8132483.
- L-carnitine [cytosol] + L-octanoylcarnitine [peroxisome] <-> L-carnitine [peroxisome] + L-octanoylcarnitine [cytosol]. MAR03033, encoded by SLC25A20 or SLC25A29. PMID 14598172, 18406340, 6361812, 8132483, 1735445, 1988962, 2351134, 2355017, 7892212.
- CoA + L-octanoylcarnitine <-> L-carnitine + octanoyl-CoA in the peroxisome. Octanoyl-CoA:L-carnitine O-octanoyltransferase (EC 2.3.1.137), encoded by CROT. PMID 1735445, 1988962, 2355017, 6361812, 7892212.
- L-carnitine [cytosol] + O-propanoylcarnitine [peroxisome] <-> L-carnitine [peroxisome] + O-propanoylcarnitine [cytosol]. MAR03035, encoded by SLC25A20 or SLC25A29.
- CoA + O-propanoylcarnitine <-> L-carnitine + propanoyl-CoA in the peroxisome. MAR03037 (EC 2.3.1.137), encoded by CRAT. PMID 2351134, 12562770.

Genes: CPT1A, CPT1C, CPT1B, CRAT, SLC25A20, SLC25A29, CROT